Phosphotransferase system (PTS) - Rhodococcus sp. D-6
KEGG pathway rhox02060
Organism: Rhodococcus sp. D-6 (Prokaryotes > Bacteria > Actinomycetota > Rhodococcus)
Derived from the reference map by orthology, which does not show that the pathway is active here.
Class: Environmental Information Processing > Membrane transport

Interactions and regulation (reference wiring, genes placed by orthology)
  Key: -> activation, -| inhibition, => induced expression, =| repressed expression, --- binding, -+- dissociation, ..> indirect effect, -/- lost interaction, ... state change.
  ptsP -> RBB84_05785 [ptsH] (phosphorylation)
  RBB84_05785 [ptsH] -> RBB84_05790 [fruA] (phosphorylation)
  pfkB/RBB84_14390 [fruK] is linked to beta-D-Fructose 1,6-bisphosphate (relation type not given)

Genes
  ptsP (RBB84_05805): (GenBank) phosphoenolpyruvate--protein phosphotransferase [K08483; EC 2.7.3.9]
  RBB84_05785: HPr family phosphocarrier protein [K02784]
  RBB84_05790: fructose-specific PTS transporter subunit EIIC [K02770; EC 2.7.1.202]
  pfkB (RBB84_05795): (GenBank) 1-phosphofructokinase [K00882; EC 2.7.1.56]
  RBB84_14390: PfkB family carbohydrate kinase [K00882; EC 2.7.1.56]
